Clostridium_bartlettii (ChildrenGutMicrobialGEMs): Pantothenate and CoA biosynthesis
Organism: Intestinibacter bartlettii
11 reactions.

1. ATP:pantothenate 4'-phosphotransferase, EC 2.7.1.33
   ATP + PAN <=> ADP + 4-phosphopantothenate  (cyrosol)

2. phosphopantothenate-cysteine ligase, EC 6.3.2.5
   CTP + L-Cysteine + 4-phosphopantothenate => CMP + PPi + (R)-4'-Phosphopantothenoyl-L-cysteine  (cyrosol)

3. N-[(R)-4'-Phosphopantothenoyl]-L-cysteine carboxy-lyase, EC 4.1.1.36
   H+ + (R)-4'-Phosphopantothenoyl-L-cysteine => CO2 + Phosphopantetheine  (cyrosol)

4. ATP:pantetheine-4'-phosphate adenylyltransferase, EC 2.7.7.3
   ATP + Phosphopantetheine <=> PPi + Dephospho-CoA  (cyrosol)

5. ATP:dephospho-CoA 3'-phosphotransferase, EC 2.7.1.24
   ATP + Dephospho-CoA => ADP + CoA  (cyrosol)

6. 4 Phosphopantothenate L cysteine ligase, EC 6.3.2.5
   ATP + L-Cysteine + 4-phosphopantothenate => PPi + (R)-4'-Phosphopantothenoyl-L-cysteine + AMP  (cyrosol)

7. CoA:apo-[acyl-carrier-protein] pantetheinephosphotransferase, EC 2.7.8.-
   CoA + apo-ACP <=> ACP + Adenosine 3-5-bisphosphate  (cyrosol)

8. 2,3-Dihydroxy-3-methylbutanoate:NADP+ oxidoreductase (isomerizing), EC 1.1.1.86
   H+ + NADPH + ALCTT <=> NADP + 2,3-Dihydroxy-isovalerate  (cyrosol)

9. 2,3-Dihydroxy-3-methylbutanoate hydro-lyase, EC 4.2.1.9
   2,3-Dihydroxy-isovalerate => H2O + 3-Methyl-2-oxobutanoate  (cyrosol)

10. 5,10-Methylenetetrahydrofolate:3-methyl-2-oxobutanoate, EC 2.1.2.11
   H2O + 3-Methyl-2-oxobutanoate + 5-10-Methylenetetrahydrofolate => Tetrahydrofolate + 2-Dehydropantoate  (cyrosol)
   Genes: unknown gene

11. Pantoate NADP 2 oxidoreductase, EC 1.1.1.169
   NADP + Pantoate <=> H+ + NADPH + 2-Dehydropantoate  (cyrosol)